Reactions with no subsystem in an organism or community that the file does not name (part 1 of 3)
Subsystem of Bordetella_SEED_model (BioSystemsUM/merlinv4_paper), a genome-scale metabolic model of an organism or community that the file does not name. It holds 372 reactions and 243 genes.

- H2O + N-Acyl-L-aspartate <=> L-Aspartate + Carboxylic acid in the cytosol_0. N-Acyl-L-aspartate amidohydrolase (EC 3.5.1.15), encoded by BP3506.
- H2O + gly-asp-L <=> Glycine + L-Aspartate in the cytosol_0. aminopeptidase (EC 3.4.13.18), encoded by BP1418 or BP2421 or BP0869 or BP2398 or BP2398.
- H2O + Gly-Phe <=> Glycine + L-Phenylalanine in the cytosol_0. Gly-Phe aminopeptidase (EC 3.4.11.2), encoded by BP1418 or BP2421 or BP0869 or BP2398 or BP2398.
- H2O + L-alanylglycine <=> Glycine + L-Alanine in the cytosol_0. aminopeptidase (EC 3.4.13.18), encoded by BP1418 or BP2421 or BP0869 or BP2398 or BP2398.
- H2O + Gly-Tyr <=> Glycine + L-Tyrosine in the cytosol_0. Gly-Try aminopeptidase (EC 3.4.11.2), encoded by BP1418 or BP2421 or BP0869 or BP2398 or BP2398.
- H2O + Gly-Gln <=> Glycine + L-Glutamine in the cytosol_0. aminopeptidase (EC 3.4.13.18), encoded by BP1418 or BP2421 or BP0869 or BP2398 or BP2398.
- H2O + Gly-Cys <=> Glycine + L-Cysteine in the cytosol_0. Gly-Cys aminopeptidase (EC 3.4.11.2), encoded by BP1418 or BP2421 or BP0869 or BP2398 or BP2398.
- H2O + gly-glu-L <=> L-Glutamate + Glycine in the cytosol_0. methionyl aminopeptidase, encoded by BP1418 or BP2421 or BP0869 or BP2398 or BP2398.
- ATP + L-Glutamate + 10-Formyltetrahydrofolate => ADP + Phosphate + H+ + 10-Formyl-THF-L-glutamate in the cytosol_0. 10-Formyltetrahydrofolate:L-glutamate ligase (ADP-forming) (EC 6.3.2.12, 6.3.2.17), encoded by BP1412 and BP1412.
- H2O + ala-L-glu-L <=> L-Glutamate + L-Alanine in the cytosol_0. methionyl aminopeptidase, encoded by BP1418 or BP2421 or BP0869 or BP2398 or BP2398.
- 2-Oxoglutarate + 4-Hydroxy-L-glutamate <=> L-Glutamate + 4-Hydroxy-2-oxoglutarate in the cytosol_0. 4-Hydroxy-L-glutamate:2-oxoglutarate aminotransferase (EC 2.6.1.23), encoded by BP2599 or BP3870 or BP1185.
- L-Glutamate + H+ + L-3-Cyanoalanine => H2O + CO2 + gamma-Glutamyl-3-aminopropiononitrile in the cytosol_0. gamma glutamyltranspeptidase family protein (EC 2.3.2.2), encoded by BP2693 or BP0252 or BP3052.
- ATP + L-Glutamate + H+ <=> ADP + L-Glutamyl 1-phosphate in the cytosol_0. ATP:L-glutamate 1-phosphotransferase (EC 2.7.2.13), encoded by BP1001.
- 0.00309647 Fe2+ + 0.010648 Dianteisoheptadecanoylphosphatidylglycerol + 0.00309647 Heme + 0.219088 L-Glutamate + 0.241799 L-Isoleucine + 0.00309647 Tetrahydrofolate + 0.179456 L-Serine + 0.00309647 CoA + 0.120677 L-Tyrosine + 0.00309647 Cu2+ + 0.00309647 Mn2+ + 0.200831 L-Asparagine + 0.135407 GTP + 0.0472019 L-Tryptophan + RNA transcription + 0.010648 Phosphatidylglycerol dioctadecanoyl + 0.285438 L-Lysine + DNA replication + 35.5403 H2O + 0.352233 L-Valine + 0.00309647 Ubiquinone-8 + 0.00309647 Pyridoxal phosphate + 0.200831 L-Aspartate + 0.50987 Glycine + 0.010648 phosphatidylethanolamine dioctadecanoyl + 0.00309647 Zn2+ + 0.00309647 Menaquinone 8 + 0.00309647 NAD + 0.184355 L-Proline + 0.154519 L-Phenylalanine + 0.00309647 fe3 + 0.010648 Diisoheptadecanoylphosphatidylglycerol + 0.010648 Isoheptadecanoylcardiolipin (B. subtilis) + 0.211073 L-Threonine + 0.00309647 Co2+ + 0.00309647 Putrescine + 0.00309647 Siroheme + 0.00309647 NADP + 0.127801 L-Methionine + 0.00309647 Mg + 0.00309647 GSH + 0.0250106 Peptidoglycan polymer (n subunits) + 0.375389 L-Leucine + 0.0160207 TTP + 0.00309647 5-Methyltetrahydrofolate + 0.00309647 Riboflavin + 0.427934 L-Alanine + 40.1102 ATP + 0.00309647 Ca2+ + 0.0160207 dGTP + 0.0160207 dCTP + 0.219088 L-Glutamine + 0.0761465 L-Cysteine + 0.010648 Diisoheptadecanoylphosphatidylethanolamine + 0.246697 L-Arginine + 0.010648 Stearoylcardiolipin (B. subtilis) + 0.00309647 K+ + 0.00309647 TPP + 0.010648 Anteisoheptadecanoylcardiolipin (B. subtilis) + 0.00309647 2-Demethylmenaquinone 8 + 0.00309647 Cl- + 0.0250106 core oligosaccharide lipid A + 0.010648 Dianteisoheptadecanoylphosphatidylethanolamine + 0.0841036 CTP + 0.0908319 UTP + 0.0160207 dATP + 0.00309647 Spermidine + 0.00309647 ACP + 0.00309647 FAD + 0.00309647 Sulfate + Protein biosynthesis + 0.00309647 S-Adenosyl-L-methionine + 0.0250106 Bactoprenyl diphosphate + 0.00309647 10-Formyltetrahydrofolate + 0.0792636 L-Histidine + 0.00309647 Calomide => 0.0250106 Peptidoglycan polymer (n-1 subunits) + Biomass + 0.00309647 Cobinamide + 40 H+ + 39.9969 Phosphate + 0.484601 PPi + 0.00309647 apo-ACP + 40 ADP + 0.00309647 Dimethylbenzimidazole in the cytosol_0. GramNegativeBiomass auto biomass, no gene assigned.
- Undecaprenyl-diphospho-N-acetylmuramoyl--N-acetylglucosamine-L-ala-D-glu-meso-2-6-diaminopimeloyl-D-ala-D-ala + Peptidoglycan polymer (n-1 subunits) <=> Bactoprenyl diphosphate + Peptidoglycan polymer (n subunits) in the cytosol_0. Peptidoglycan subunit synthesis, encoded by BP3655 or BP0905.
- H2O + ala-L-Thr-L <=> L-Alanine + L-Threonine in the cytosol_0. methionyl aminopeptidase, encoded by BP1418 or BP2421 or BP0869 or BP2398 or BP2398.
- H2O + Ala-Gln <=> L-Alanine + L-Glutamine in the cytosol_0. aminopeptidase (EC 3.4.13.18), encoded by BP1418 or BP2421 or BP0869 or BP2398 or BP2398.
- H2O + ala-L-asp-L <=> L-Alanine + L-Aspartate in the cytosol_0. aminopeptidase (EC 3.4.13.18), encoded by BP1418 or BP2421 or BP0869 or BP2398 or BP2398.
- H2O + Ala-His <=> L-Alanine + L-Histidine in the cytosol_0. aminopeptidase (EC 3.4.13.18), encoded by BP1418 or BP2421 or BP0869 or BP2398 or BP2398.
- H2O + H+ + met-L-ala-L <=> L-Alanine + L-Methionine in the cytosol_0. methionyl aminopeptidase, encoded by BP1418 or BP2421 or BP0869 or BP2398 or BP2398.
- H2O + Gly-Met <=> Glycine + L-Methionine in the cytosol_0. aminopeptidase (EC 3.4.13.18), encoded by BP1418 or BP2421 or BP0869 or BP2398 or BP2398.
- H2O + Gly-Leu <=> Glycine + L-Leucine in the cytosol_0. Gly-Leu aminopeptidase (EC 3.4.11.2), encoded by BP1418 or BP2421 or BP0869 or BP2398 or BP2398.
- H2O + Glycodeoxycholate <=> Glycine + Deoxycholate in the cytosol_0. Glycodeoxycholate amidohydrolase (EC 3.5.1.24), encoded by BP2449 or BP0246.
- H2O + gly-asn-L <=> Glycine + L-Asparagine in the cytosol_0. methionyl aminopeptidase, encoded by BP1418 or BP2421 or BP0869 or BP2398 or BP2398.
- H2O + Taurodeoxycholate <=> Taurine + Deoxycholate in the cytosol_0. Taurodeoxycholate amidohydrolase (EC 3.5.1.24), encoded by BP2449 or BP0246.
- H2O + H+ + N(alpha)-Benzyloxycarbonyl-L-leucine <=> CO2 + L-Leucine + Phenylcarbinol in the cytosol_0. N(alpha)-Benzyloxycarbonyl-L-leucine urethanehydrolase (EC 3.5.1.64), encoded by BP2725.
- H2O + 2 NAD + L-Histidinol <=> 2 NADH + 3 H+ + L-Histidine in the cytosol_0. L-Histidinol:NAD+ oxidoreductase (EC 1.1.1.23), encoded by BP3768.
- ATP + L-Tyrosine + L-Cysteine + 1-deoxy-D-xylulose5-phosphate => H2O + CO2 + PPi + AMP + L-Alanine + 2 H+ + 4-Methyl-5--2-phosphoethyl-thiazole + 4-Hydroxy-benzylalcohol in the cytosol_0. thiazole phosphate synthesis, encoded by unknown genes and BP3690 and unknown gene.
- H2O + Acyl-CoA <=> CoA + Carboxylic acid + 2 H+ in the cytosol_0. Acyl-CoA hydrolase (EC 3.1.2.18, 3.1.2.19, 3.1.2.20), encoded by BP2807.
- H2O + Amide <=> NH3 + Carboxylic acid in the cytosol_0. rxn07056 (EC 3.5.1.1, 3.5.1.12, 3.5.1.19), encoded by BP0474 or BP0960.
- ATP + CoA + fa6 => PPi + AMP + fa6coa in the cytosol_0. FACOAL160(ISO) (EC 6.2.1.3), encoded by BP2811 or BP3246 or BP0624 or BP0778 or BP0930 or BP1099 or BP0329 or BP0532.
- CoA + 2 H+ + 14-methyl-pentadecanoyl-ACP <=> fa6coa + ACP in the cytosol_0. 14-methyl-pentadecanoyl-ACP:[acyl-carrier-protein] transferase (EC 2.3.1.0), encoded by BP2442.
- CoA + Myristoyl-ACP <=> Myristoyl-CoA + ACP in the cytosol_0. Acyl carrier protein acetyltransferase, encoded by BP2442.
- CoA + H+ + Octodecanoyl-ACP <=> strcoa + ACP in the cytosol_0. stearyl-ACP:[acyl-carrier-protein] transferase (EC 2.3.1.3), encoded by BP2442.
- CoA + 2 H+ + 13-methyl-tetra-decanoyl-ACP <=> fa3coa + ACP in the cytosol_0. 13-methyl-tetra-decanoyl-ACP:[acyl-carrier-protein] transferase (EC 2.3.1.0), encoded by BP2442.
- 2-Methylbutyryl-CoA + ACP <=> CoA + H+ + 2-methylbutyryl-ACP in the cytosol_0. 2-methylbutanoyl-CoA:[acyl-carrier-protein] transferase (EC 2.3.1.0), encoded by BP2442.
- Malonyl-acyl-carrierprotein- + 2-methylbutyryl-ACP => CO2 + ACP + 4-methyl-3-oxo-hexanoyl-ACP in the cytosol_0. 4-methyl-3-oxo-hexanoyl-ACP:malonyl-[acyl-carrier-protein] C-acyltransferase (decarboxylating) (EC 2.3.1.0), encoded by BP2439 and BP2443.
- Isobutyryl-CoA + ACP <=> CoA + H+ + isobutyryl-ACP in the cytosol_0. 2-methylpropionyl-CoA:[acyl-carrier-protein] transferase (EC 2.3.1.0), encoded by BP2442.
- Malonyl-acyl-carrierprotein- + isobutyryl-ACP => CO2 + ACP + 4-methyl-3-oxo-pentanoyl-ACP in the cytosol_0. 2-methylpropionyl-ACP:malonyl-[acyl-carrier-protein] C-acyltransferase (decarboxylating) (EC 2.3.1.0), encoded by BP2443 and BP2439.
- CoA + 2 H+ + 14-methyl-hexa-decanoyl-ACP <=> fa12coa + ACP in the cytosol_0. 14-methyl-hexa-decanoyl-ACP:[acyl-carrier-protein] transferase (EC 2.3.1.0), encoded by BP2442.
- Glycerol-3-phosphate + fa12coa => 1-anteisoheptadecanoyl-sn-glycerol 3-phosphate + CoA in the cytosol_0. anteisoheptadecanoyl-glycerol-3-phosphate O-acyltransferase (EC 2.3.1.15), encoded by unknown gene.
- 1-anteisoheptadecanoyl-sn-glycerol 3-phosphate + fa12coa => H+ + CoA + 1,2-dianteisoheptadecanoyl-sn-glycerol 3-phosphate in the cytosol_0. anteisoheptadecanoyl-1-acylglycerol-3-phosphate O-acyltransferase (EC 2.3.1.51), encoded by unknown gene.
- ATP + 1,2-Dianteisoheptadecanoyl-sn-glycerol <=> ADP + 1,2-dianteisoheptadecanoyl-sn-glycerol 3-phosphate in the cytosol_0. anteisoheptadecanoyl-Diacylglycerol kinase (EC 2.7.1.107), encoded by BP3492.
- CTP + 1,2-dianteisoheptadecanoyl-sn-glycerol 3-phosphate <=> PPi + H+ + CDP-1,2-dianteisoheptadecanoylglycerol in the cytosol_0. anteisoheptadecanoyl-phosphatidate cytidylyltransferase (EC 2.7.7.41), encoded by BP1424.
- L-Serine + CDP-1,2-dianteisoheptadecanoylglycerol => CMP + 2 H+ + Dianteisoheptadecanoylphosphatidylserine in the cytosol_0. anteisoheptadecanoyl-CDPdiacylglycerol-serine O-phosphatidyltransferase (EC 2.7.8.8), encoded by BP0792.
- 2 H+ + Dianteisoheptadecanoylphosphatidylserine <=> CO2 + Dianteisoheptadecanoylphosphatidylethanolamine in the cytosol_0. anteisoheptadecanoyl-phosphatidylserine decarboxylase (EC 4.1.1.65), encoded by BP1294.
- Glycerol-3-phosphate + CDP-1,2-dianteisoheptadecanoylglycerol <=> CMP + Dianteisoheptadecanoylphosphatidylglycerophosphate in the cytosol_0. anteisoheptadecanoyl-CDPdiacylglycerol:sn-glycerol-3-phosphate 3-phosphatidyltransferase (EC 2.7.8.5), encoded by BP2082.
- H2O + Dianteisoheptadecanoylphosphatidylglycerophosphate => Phosphate + H+ + Dianteisoheptadecanoylphosphatidylglycerol in the cytosol_0. anteisoheptadecanoyl-Phosphatidylglycerophosphate phosphohydrolase (EC 3.1.3.27), encoded by BP3488.
- 2 Dianteisoheptadecanoylphosphatidylglycerol => Anteisoheptadecanoylcardiolipin (B. subtilis) + Glycerol in the cytosol_0. anteisoheptadecanoyl-cardiolipin synthase, encoded by unknown gene.
- CoA + 2 H+ + 12-methyl-tetra-decanoyl-ACP <=> fa4coa + ACP in the cytosol_0. 12-methyl-tetra-decanoyl-ACP:[acyl-carrier-protein] transferase (EC 2.3.1.0), encoded by BP2442.
- CoA + 2 H+ + 12-methyl-tridecanoyl-ACP <=> fa1coa + ACP in the cytosol_0. 12-methyl-tridecanoyl-ACP:[acyl-carrier-protein] transferase (EC 2.3.1.0), encoded by BP2442.
- CoA + 2 H+ + 15-methyl-hexa-decanoyl-ACP <=> fa11coa + ACP in the cytosol_0. 15-methyl-hexa-decanoyl-ACP:[acyl-carrier-protein] transferase (EC 2.3.1.0), encoded by BP2442.
- Glycerol-3-phosphate + fa11coa => CoA + 1-isoheptadecanoyl-sn-glycerol 3-phosphate in the cytosol_0. isoheptadecanoyl-glycerol-3-phosphate O-acyltransferase (EC 2.3.1.15), encoded by unknown gene.
- 1-isoheptadecanoyl-sn-glycerol 3-phosphate + fa11coa => H+ + CoA + 1,2-diisoheptadecanoyl-sn-glycerol 3-phosphate in the cytosol_0. isoheptadecanoyl-1-acylglycerol-3-phosphate O-acyltransferase (EC 2.3.1.51), encoded by unknown gene.
- ATP + 1,2-Diisoheptadecanoyl-sn-glycerol <=> ADP + 1,2-diisoheptadecanoyl-sn-glycerol 3-phosphate in the cytosol_0. isoheptadecanoyl-Diacylglycerol kinase (EC 2.7.1.107), encoded by BP3492.
- CTP + 1,2-diisoheptadecanoyl-sn-glycerol 3-phosphate <=> PPi + H+ + CDP-1,2-diisoheptadecanoylglycerol in the cytosol_0. isoheptadecanoyl-phosphatidate cytidylyltransferase (EC 2.7.7.41), encoded by BP1424.
- L-Serine + CDP-1,2-diisoheptadecanoylglycerol => CMP + 2 H+ + Diisoheptadecanoylphosphatidylserine in the cytosol_0. isoheptadecanoyl-CDPdiacylglycerol-serine O-phosphatidyltransferase (EC 2.7.8.8), encoded by BP0792.
- 2 H+ + Diisoheptadecanoylphosphatidylserine <=> CO2 + Diisoheptadecanoylphosphatidylethanolamine in the cytosol_0. isoheptadecanoyl-phosphatidylserine decarboxylase (EC 4.1.1.65), encoded by BP1294.
- Glycerol-3-phosphate + CDP-1,2-diisoheptadecanoylglycerol <=> CMP + Diisoheptadecanoylphosphatidylglycerophosphate in the cytosol_0. isoheptadecanoyl-CDPdiacylglycerol:sn-glycerol-3-phosphate 3-phosphatidyltransferase (EC 2.7.8.5), encoded by BP2082.
- H2O + Diisoheptadecanoylphosphatidylglycerophosphate => Phosphate + H+ + Diisoheptadecanoylphosphatidylglycerol in the cytosol_0. isoheptadecanoyl-Phosphatidylglycerophosphate phosphohydrolase (EC 3.1.3.27), encoded by BP3488.
- 2 Diisoheptadecanoylphosphatidylglycerol => Glycerol + Isoheptadecanoylcardiolipin (B. subtilis) in the cytosol_0. isoheptadecanoyl-cardiolipin synthase, encoded by unknown gene.
- Isovaleryl-CoA + ACP <=> CoA + H+ + isovaleryl-ACP in the cytosol_0. 3-methylbutanoyl-CoA:[acyl-carrier-protein] transferase (EC 2.3.1.0), encoded by BP2442.
- Malonyl-acyl-carrierprotein- + isovaleryl-ACP => CO2 + ACP + 5-methyl-3-oxo-hexanoyl-ACP in the cytosol_0. 3-methylbutanoyl-ACP:malonyl-[acyl-carrier-protein] C-acyltransferase (decarboxylating) (EC 2.3.1.0), encoded by BP2439 and BP2443.
- CO2 + 2 NADP + ACP + Myristoyl-ACP + H2O => Malonyl-acyl-carrierprotein- + 2 NADPH + Dodecanoyl-ACP + 2 H+ in the cytosol_0. fatty-acyl-ACP synthase (n-C14:0ACP), mitochondrial, encoded by unknown gene.
- Malonyl-acyl-carrierprotein- + 7-methyl-octanoyl-ACP => CO2 + ACP + 9-methyl-3-oxo-decanoyl-ACP in the cytosol_0. 7-methyl-octanoyl-ACP:malonyl-[acyl-carrier-protein] C-acyltransferase (decarboxylating) (EC 2.3.1.0), encoded by BP2443 and BP2439.
- NADPH + H+ + 9-methyl-3-oxo-decanoyl-ACP => NADP + 9-methyl-3-hydroxy-decanoyl-ACP in the cytosol_0. 9-methyl-3-oxo-decanoyl-ACP:NADP+ oxidoreductase (EC 1.1.1.0), encoded by unknown gene.
- 9-methyl-3-hydroxy-decanoyl-ACP => H2O + 9-methyl-trans-dec-2-enoyl-ACP in the cytosol_0. 9-methyl-3-hydroxy-decanoyl-ACP hydro-lyase (EC 4.2.1.0), encoded by unknown gene.
- NADH + H+ + 9-methyl-trans-dec-2-enoyl-ACP => NAD + 9-methyl-decanoyl-ACP in the cytosol_0. 9-methyl-trans-dec-2-enoyl-ACP:NAD+ oxidoreductase (A-specific) (EC 1.3.1.0), encoded by BP1002 or BP3215.
- Malonyl-acyl-carrierprotein- + 9-methyl-decanoyl-ACP => CO2 + ACP + 11-methyl-3-oxo-dodecanoyl-ACP in the cytosol_0. 9-methyl-decanoyl-ACP:malonyl-[acyl-carrier-protein] C-acyltransferase (decarboxylating) (EC 2.3.1.0), encoded by BP2439 and BP2443.
- 11-methyl-3-oxo-dodecanoyl-ACP + NADPH + H+ => NADP + 11-methyl-3-hydroxy-dodecanoyl-ACP in the cytosol_0. 11-methyl-3-oxo-dodecanoyl-ACP:NADP+ oxidoreductase (EC 1.1.1.0), encoded by unknown gene.
- 11-methyl-3-hydroxy-dodecanoyl-ACP => H2O + 11-methyl-trans-dodec-2-enoyl-ACP in the cytosol_0. 11-methyl-3-hydroxy-dodecanoyl-ACP hydro-lyase (EC 4.2.1.0), encoded by unknown gene.
- NADH + H+ + 11-methyl-trans-dodec-2-enoyl-ACP => NAD + 11-methyl-dodecanoyl-ACP in the cytosol_0. 11-methyl-trans-dodec-2-enoyl-ACP:NAD+ oxidoreductase (A-specific) (EC 1.3.1.0), encoded by BP3215 or BP1002.
- Malonyl-acyl-carrierprotein- + 11-methyl-dodecanoyl-ACP => CO2 + ACP + 13-methyl-3-oxo-tetra-decanoyl-ACP in the cytosol_0. 11-methyl-dodecanoyl-ACP:malonyl-[acyl-carrier-protein] C-acyltransferase (decarboxylating) (EC 2.3.1.0), encoded by BP2443 and BP2439.
- 13-methyl-3-oxo-tetra-decanoyl-ACP + NADPH + H+ => 13-methyl-3-hydroxy-tetra-decanoyl-ACP + NADP in the cytosol_0. 13-methyl-3-oxo-tetra-decanoyl-ACP:NADP+ oxidoreductase (EC 1.1.1.0), encoded by unknown gene.
- 13-methyl-3-hydroxy-tetra-decanoyl-ACP => H2O + 13-methyl-trans-tetra-dec-2-enoyl-ACP in the cytosol_0. 13-methyl-3-hydroxy-tetra-decanoyl-ACP hydro-lyase (EC 4.2.1.0), encoded by unknown gene.
- NADH + H+ + 13-methyl-trans-tetra-dec-2-enoyl-ACP => NAD + 13-methyl-tetra-decanoyl-ACP in the cytosol_0. 13-methyl-trans-tetra-dec-2-enoyl-ACP:NAD+ oxidoreductase (A-specific) (EC 1.3.1.0), encoded by BP1002 or BP3215.
- Malonyl-acyl-carrierprotein- + 13-methyl-tetra-decanoyl-ACP => CO2 + ACP + 15-methyl-3-oxo-hexa-decanoyl-ACP in the cytosol_0. 13-methyl-tetra-decanoyl-ACP:malonyl-[acyl-carrier-protein] C-acyltransferase (decarboxylating) (EC 2.3.1.0), encoded by BP2439 and BP2443.
- H+ + 15-methyl-3-oxo-hexa-decanoyl-ACP + NADPH => NADP + 15-methyl-3-hydroxy-hexa-decanoyl-ACP in the cytosol_0. 15-methyl-3-oxo-hexa-decanoyl-ACP:NADP+ oxidoreductase (EC 1.1.1.0), encoded by unknown gene.
- 15-methyl-3-hydroxy-hexa-decanoyl-ACP => H2O + 15-methyl-trans-hexa-dec-2-enoyl-ACP in the cytosol_0. 15-methyl-3-hydroxy-hexa-decanoyl-ACP hydro-lyase (EC 4.2.1.0), encoded by unknown gene.
- NADH + H+ + 15-methyl-trans-hexa-dec-2-enoyl-ACP => NAD + 15-methyl-hexa-decanoyl-ACP in the cytosol_0. 15-methyl-trans-hexa-dec-2-enoyl-ACP:NAD+ oxidoreductase (A-specific) (EC 1.3.1.0), encoded by BP1002 or BP3215.
- Malonyl-acyl-carrierprotein- + 6-methyl-octanoyl-ACP => CO2 + ACP + 8-methyl-3-oxo-decanoyl-ACP in the cytosol_0. 6-methyl-octanoyl-ACP:malonyl-[acyl-carrier-protein] C-acyltransferase (decarboxylating) (EC 2.3.1.0), encoded by BP2443 and BP2439.
- 8-methyl-3-oxo-decanoyl-ACP + NADPH + H+ => 8-methyl-3-hydroxy-decanoyl-ACP + NADP in the cytosol_0. 8-methyl-3-oxo-decanoyl-ACP:NADP+ oxidoreductase (EC 1.1.1.0), encoded by unknown gene.
- 8-methyl-3-hydroxy-decanoyl-ACP => H2O + 8-methyl-trans-dec-2-enoyl-ACP in the cytosol_0. 8-methyl-3-hydroxy-decanoyl-ACP hydro-lyase (EC 4.2.1.0), encoded by unknown gene.
- NADH + H+ + 8-methyl-trans-dec-2-enoyl-ACP => NAD + 8-methyl-decanoyl-ACP in the cytosol_0. 8-methyl-trans-dec-2-enoyl-ACP:NAD+ oxidoreductase (A-specific) (EC 1.3.1.0), encoded by BP1002 or BP3215.
- Malonyl-acyl-carrierprotein- + 8-methyl-decanoyl-ACP => CO2 + ACP + 10-methyl-3-oxo-dodecanoyl-ACP in the cytosol_0. 8-methyl-decanoyl-ACP:malonyl-[acyl-carrier-protein] C-acyltransferase (decarboxylating) (EC 2.3.1.0), encoded by BP2443 and BP2439.
- NADPH + H+ + 10-methyl-3-oxo-dodecanoyl-ACP => 10-methyl-3-hydroxy-dodecanoyl-ACP + NADP in the cytosol_0. 10-methyl-3-oxo-dodecanoyl-ACP:NADP+ oxidoreductase (EC 1.1.1.0), encoded by unknown gene.
- 10-methyl-3-hydroxy-dodecanoyl-ACP => H2O + 10-methyl-trans-dodec-2-enoyl-ACP in the cytosol_0. 10-methyl-3-hydroxy-dodecanoyl-ACP hydro-lyase (EC 4.2.1.0), encoded by unknown gene.
- NADH + H+ + 10-methyl-trans-dodec-2-enoyl-ACP => NAD + 10-methyl-dodecanoyl-ACP in the cytosol_0. 10-methyl-trans-dodec-2-enoyl-ACP:NAD+ oxidoreductase (A-specific) (EC 1.3.1.0), encoded by BP3215 or BP1002.
- Malonyl-acyl-carrierprotein- + 10-methyl-dodecanoyl-ACP => CO2 + ACP + 12-methyl-3-oxo-tetra-decanoyl-ACP in the cytosol_0. 10-methyl-dodecanoyl-ACP:malonyl-[acyl-carrier-protein] C-acyltransferase (decarboxylating) (EC 2.3.1.0), encoded by BP2443 and BP2439.
- 12-methyl-3-oxo-tetra-decanoyl-ACP + NADPH + H+ => 12-methyl-3-hydroxy-tetra-decanoyl-ACP + NADP in the cytosol_0. 12-methyl-3-oxo-tetra-decanoyl-ACP:NADP+ oxidoreductase (EC 1.1.1.0), encoded by unknown gene.
- 12-methyl-3-hydroxy-tetra-decanoyl-ACP => H2O + 12-methyl-trans-tetra-dec-2-enoyl-ACP in the cytosol_0. 12-methyl-3-hydroxy-tetra-decanoyl-ACP hydro-lyase (EC 4.2.1.0), encoded by unknown gene.
- NADH + H+ + 12-methyl-trans-tetra-dec-2-enoyl-ACP => NAD + 12-methyl-tetra-decanoyl-ACP in the cytosol_0. 12-methyl-trans-tetra-dec-2-enoyl-ACP:NAD+ oxidoreductase (A-specific) (EC 1.3.1.0), encoded by BP1002 or BP3215.
- Malonyl-acyl-carrierprotein- + 12-methyl-tetra-decanoyl-ACP => CO2 + ACP + 14-methyl-3-oxo-hexa-decanoyl-ACP in the cytosol_0. 12-methyl-tetra-decanoyl-ACP:malonyl-[acyl-carrier-protein] C-acyltransferase (decarboxylating) (EC 2.3.1.0), encoded by BP2439 and BP2443.
- H+ + NADPH + 14-methyl-3-oxo-hexa-decanoyl-ACP => NADP + 14-methyl-3-hydroxy-hexa-decanoyl-ACP in the cytosol_0. 14-methyl-3-oxo-hexa-decanoyl-ACP:NADP+ oxidoreductase (EC 1.1.1.0), encoded by unknown gene.
- 14-methyl-3-hydroxy-hexa-decanoyl-ACP => 14-methyl-trans-hexa-dec-2-enoyl-ACP + H2O in the cytosol_0. 14-methyl-3-hydroxy-hexa-decanoyl-ACP hydro-lyase (EC 4.2.1.0), encoded by unknown gene.
- NADH + H+ + 14-methyl-trans-hexa-dec-2-enoyl-ACP => NAD + 14-methyl-hexa-decanoyl-ACP in the cytosol_0. 14-methyl-trans-hexa-dec-2-enoyl-ACP:NAD+ oxidoreductase (A-specific) (EC 1.3.1.0), encoded by BP3215 or BP1002.
- Malonyl-acyl-carrierprotein- + 4-methyl-pentanoyl-ACP => CO2 + ACP + 6-methyl-3-oxo-heptanoyl-ACP in the cytosol_0. 4-methyl-pentanoyl-ACP:malonyl-[acyl-carrier-protein] C-acyltransferase (decarboxylating) (EC 2.3.1.0), encoded by BP2443 and BP2439.
- Malonyl-acyl-carrierprotein- + 6-methyl-heptanoyl-ACP => CO2 + ACP + 8-methyl-3-oxo-nonanoyl-ACP in the cytosol_0. 6-methyl-heptanoyl-ACP:malonyl-[acyl-carrier-protein] C-acyltransferase (decarboxylating) (EC 2.3.1.0), encoded by BP2439 and BP2443.
- Malonyl-acyl-carrierprotein- + 12-methyl-tridecanoyl-ACP => CO2 + ACP + 14-methyl-3-oxo-pentadecanoyl-ACP in the cytosol_0. 12-methyl-tridecanoyl-ACP:malonyl-[acyl-carrier-protein] C-acyltransferase (decarboxylating) (EC 2.3.1.0), encoded by BP2443 and BP2439.
- Malonyl-acyl-carrierprotein- + 5-methyl-hexanoyl-ACP => CO2 + ACP + 7-methyl-3-oxo-octanoyl-ACP in the cytosol_0. 5-methyl-hexanoyl-ACP:malonyl-[acyl-carrier-protein] C-acyltransferase (decarboxylating) (EC 2.3.1.0), encoded by BP2439 and BP2443.
- NADPH + 7-methyl-3-oxo-octanoyl-ACP + H+ => 7-methyl-3-hydroxy-octanoyl-ACP + NADP in the cytosol_0. 7-methyl-3-oxo-octanoyl-ACP:NADP+ oxidoreductase (EC 1.1.1.0), encoded by unknown gene.
- 7-methyl-3-hydroxy-octanoyl-ACP => 7-methyl-trans-oct-2-enoyl-ACP + H2O in the cytosol_0. 7-methyl-3-hydroxy-octanoyl-ACP hydro-lyase (EC 4.2.1.0), encoded by unknown gene.
- NADH + H+ + 7-methyl-trans-oct-2-enoyl-ACP => NAD + 7-methyl-octanoyl-ACP in the cytosol_0. 7-methyl-trans-oct-2-enoyl-ACP:NAD+ oxidoreductase (A-specific) (EC 1.3.1.0), encoded by BP1002 or BP3215.
- Malonyl-acyl-carrierprotein- + 4-methyl-hexanoyl-ACP => CO2 + ACP + 6-methyl-3-oxo-octanoyl-ACP in the cytosol_0. 4-methyl-hexanoyl-ACP:malonyl-[acyl-carrier-protein] C-acyltransferase (decarboxylating) (EC 2.3.1.0), encoded by BP2443 and BP2439.
- 6-methyl-3-oxo-octanoyl-ACP + NADPH + H+ => NADP + 6-methyl-3-hydroxy-octanoyl-ACP in the cytosol_0. 6-methyl-3-oxo-octanoyl-ACP:NADP+ oxidoreductase (EC 1.1.1.0), encoded by unknown gene.
- 6-methyl-3-hydroxy-octanoyl-ACP => 6-methyl-trans-oct-2-enoyl-ACP + H2O in the cytosol_0. 6-methyl-3-hydroxy-octanoyl-ACP hydro-lyase (EC 4.2.1.0), encoded by unknown gene.
- NADH + H+ + 6-methyl-trans-oct-2-enoyl-ACP => NAD + 6-methyl-octanoyl-ACP in the cytosol_0. 6-methyl-trans-oct-2-enoyl-ACP:NAD+ oxidoreductase (A-specific) (EC 1.3.1.0), encoded by BP1002 or BP3215.
- hexadecanoyl-acp + Malonyl-acyl-carrierprotein- => CO2 + ACP + 3-Oxooctodecanoyl-ACP in the cytosol_0. 3-Oxooctodecanoyl-ACP:malonyl-[acyl-carrier-protein] C-acyltransferase (decarboxylating) (EC 2.3.1.0), encoded by BP2443 and BP2439.
- Malonyl-acyl-carrierprotein- + 8-methyl-nonanoyl-ACP => CO2 + ACP + 10-methyl-3-oxo-undecanoyl-ACP in the cytosol_0. 8-methyl-nonanoyl-ACP:malonyl-[acyl-carrier-protein] C-acyltransferase (decarboxylating) (EC 2.3.1.0), encoded by BP2443 and BP2439.
- Malonyl-acyl-carrierprotein- + 10-methyl-undecanoyl-ACP => CO2 + ACP + 12-methyl-3-oxo-tridecanoyl-ACP in the cytosol_0. 10-methyl-undecanoyl-ACP:malonyl-[acyl-carrier-protein] C-acyltransferase (decarboxylating) (EC 2.3.1.0), encoded by BP2439 and BP2443.
- H+ + NADPH + 5-methyl-3-oxo-hexanoyl-ACP => 5-methyl-3-hydroxy-hexanoyl-ACP + NADP in the cytosol_0. 5-methyl-3-oxo-hexanoyl-ACP:NADP+ oxidoreductase (EC 1.1.1.0), encoded by unknown gene.
- 5-methyl-3-hydroxy-hexanoyl-ACP => H2O + 5-methyl-trans-hex-2-enoyl-ACP in the cytosol_0. 5-methyl-3-hydroxy-hexanoyl-ACP hydro-lyase (EC 4.2.1.0), encoded by unknown gene.
- NADH + H+ + 5-methyl-trans-hex-2-enoyl-ACP => NAD + 5-methyl-hexanoyl-ACP in the cytosol_0. 5-methyl-trans-hex-2-enoyl-ACP:NAD+ oxidoreductase (A-specific) (EC 1.3.1.0), encoded by BP3215 or BP1002.
- H+ + 4-methyl-3-oxo-hexanoyl-ACP + NADPH => NADP + 4-methyl-3-hydroxy-hexanoyl-ACP in the cytosol_0. 4-methyl-3-oxo-hexanoyl-ACP:NADP+ oxidoreductase (EC 1.1.1.0), encoded by unknown gene.
- 4-methyl-3-hydroxy-hexanoyl-ACP => H2O + 4-methyl-trans-hex-2-enoyl-ACP in the cytosol_0. 4-methyl-3-hydroxy-hexanoyl-ACP hydro-lyase (EC 4.2.1.0), encoded by unknown gene.
- NADH + H+ + 4-methyl-trans-hex-2-enoyl-ACP => NAD + 4-methyl-hexanoyl-ACP in the cytosol_0. 4-methyl-trans-hex-2-enoyl-ACP:NAD+ oxidoreductase (A-specific) (EC 1.3.1.0), encoded by BP3215 or BP1002.
- Citrate <=> Isocitrate in the cytosol_0. citrate hydroxymutase (EC 4.2.1.3), encoded by BP2014 and BP2021 and unknown gene and BP2014 and unknown gene.
- => DNA replication in the cytosol_0. DNA replication, encoded by BP2332 and unknown gene and BP3822 and BP1759 and unknown gene and BP3292 and unknown gene and BP0490 and BP0489 and unknown gene and BP3558 and unknown gene and BP3662 and unknown gene and BP1549 and unknown gene and BP0944 and BP0491 and unknown gene and BP2042 and BP1243 and BP1848 and unknown gene.